Plant polysaccharide degradation in Klebsiella sp MS 92 3
Subsystem of AGORA2 Klebsiella sp MS 92 3, a genome-scale metabolic model of Klebsiella sp MS 92 3, version 2.01. It holds 4 reactions and 2 genes.
Reactions are grouped by the subsystem they have in other AGORA2 strains.

reaction | equation | compartment | EC | gene rule | PMID
GALS3: a-galactosidase (melibiose) | H2O + Melibiose -> D-Galactose + D-glucose | cytoplasm | 3.2.1.22 | HMPREF9538_RS19470 or HMPREF9538_RS15215 | -
STYSGH: a-galactosidase (stachyose) | H2O + Stachyose <-> D-Galactose + Raffinose | cytoplasm | 3.2.1.22 | HMPREF9538_RS15215 or HMPREF9538_RS19470 | -
RAFGH: Raffinose galactohydrolase | H2O + Raffinose -> D-Galactose + Sucrose | cytoplasm | 3.2.1.22 | HMPREF9538_RS19470 or HMPREF9538_RS15215 | -
SUCR: sucrose hydrolyzing enzyme | H2O + Sucrose -> D-Fructose + D-glucose | cytoplasm | 3.2.1.26 | - | -

Genes: HMPREF9538_RS19470, HMPREF9538_RS15215